Cardiolipin Biosynthesis CL(16:1(9Z)/16:1(11Z)/16:1(11Z)/22:0) (PW012794)

Organism: Saccharomyces cerevisiae S288C
Source: YMDB

Reactions of these enzymes among the pathway's metabolites:
1. PA(16:1(9Z)/16:1(11Z)) + Hydrogen Ion + Cytidine triphosphate => Pyrophosphate + CDP-DG(16:1(9Z)/16:1(11Z)); enzyme: Phosphatidate cytidylyltransferase (CDS1), Phosphatidate cytidylyltransferase, mitochondrial (TAM41)
2. CDP-DG(16:1(9Z)/16:1(11Z)) + Glycerol 3-phosphate => PGP(16:1(9Z)/16:1(11Z)) + Hydrogen Ion + Cytidine monophosphate; enzyme: CDP-diacylglycerol--glycerol-3-phosphate 3-phosphatidyltransferase (PGS1)
3. PGP(16:1(9Z)/16:1(11Z)) + Water => Phosphate + PG(16:1(9Z)/16:1(11Z)); enzyme: Phosphatidylglycerophosphatase GEP4, mitochondrial (GEP4)
4. PG(16:1(9Z)/16:1(11Z)) + CDP-DG(16:1(11Z)/22:0) => Cytidine monophosphate + Hydrogen Ion + CL(16:1(9Z)/16:1(11Z)/16:1(11Z)/22:0); enzyme: Cardiolipin synthase (CRD1)
5. CL(16:1(9Z)/16:1(11Z)/16:1(11Z)/22:0) => 1-MLCL(0:0/16:0/16:0/16:0); enzyme: Cld1p (N1P9W4)
6. 2-MLCL(16:0/16:0/16:0/0:0) => CL(16:1(9Z)/16:1(11Z)/16:1(11Z)/22:0); enzyme: Taz1p (N1NWI7)

Proteins:
Probable 1-acyl-sn-glycerol-3-phosphate acyltransferase (SLC1, YDL052C, P33333); Glycerol-3-phosphate O-acyltransferase 1 (GPT1, YBL011W, P32784); Glycerol-3-phosphate O-acyltransferase 2 (GPT2, YKR067W, P36148); Lysophospholipid acyltransferase (ALE1, YOR175C, Q08548); CDP-diacylglycerol--glycerol-3-phosphate 3-phosphatidyltransferase (PGS1, YCL004W, P25578); Phosphatidate cytidylyltransferase (CDS1, YBR029C, P38221); Cardiolipin synthase (CRD1, YDL142C, Q07560); Lipase 5 (TGL5, YOR081C, Q12043); Lipase 4 (TGL4, YKR089C, P36165); Phosphatidylglycerophosphatase GEP4, mitochondrial (GEP4, YHR100C, P38812); Taz1p (N1NWI7); Cld1p (N1P9W4); Mitochondrial distribution and morphology protein 35 (MDM35, YKL053C-A, O60200); Mitochondrial distribution and morphology protein 10 (MDM10, YAL010C, P18409); Maintenance of mitochondrial morphology protein 1 (MMM1, YLL006W, P41800); Mitochondrial distribution and morphology protein 34 (MDM34, YGL219C, P53083); Phosphatidate cytidylyltransferase, mitochondrial (TAM41, YGR046W, P53230); Protein UPS1, mitochondrial (UPS1, YLR193C, Q05776); Lysophosphatidic acid:oleoyl-CoA acyltransferase 1 (LOA1, YPR139C, Q06508); Mitochondrial distribution and morphology protein 12 (MDM12, YOL009C, Q92328)

Metabolites:
Coenzyme A; Glycerol 3-phosphate; Pyrophosphate; LPA(16:0/0:0); Cytidine triphosphate; Palmityl-CoA; Dihydroxyacetone phosphate; Cytidine monophosphate; NADPH; NADP; hexadec-2-enoyl-CoA; palmitoyl-CoA; hydron; water; phosphate; PA(16:0/16:1(9Z)); CL(16:1(9Z)/16:1(11Z)/16:1(11Z)/22:0); 1-MLCL(0:0/16:0/16:0/16:0); 2-MLCL(16:0/16:0/16:0/0:0); CDP-DG(16:1(11Z)/22:0); CDP-DG(16:1(9Z)/16:1(11Z)); PA(16:1(9Z)/16:1(11Z)); PGP(16:1(9Z)/16:1(11Z)); PG(16:1(9Z)/16:1(11Z)); Glycerone phosphate